Carbon metabolism - Zonotrichia leucophrys gambelii (white-crowned sparrow)
KEGG pathway zle01200
Organism: Zonotrichia leucophrys gambelii (white-crowned sparrow) (Eukaryotes > Animals > Birds > Passeriformes)
Genes are placed on KEGG's reference pathway by orthology. The organism may not use every step.
Only part of this genome's gene assignments is listed here.
Class: Pathway map

Carbon metabolism is the most basic aspect of life. This map presents an overall view of central carbon metabolism, where the number of carbons is shown for each compound denoted by a circle, excluding a cofactor (CoA, CoM, THF, or THMPT) that is replaced by an asterisk. The map contains carbon utilization pathways of glycolysis (map00010), pentose phosphate pathway (map00030), and citrate cycle (map00020), and six known carbon fixation pathways (map00710 and map00720) as well as some pathways of methane metabolism (map00680). The six carbon fixation pathways are: (1) reductive pentose phosphate cycle (Calvin cycle) in plants and cyanobacteria that perform oxygenic photosynthesis, (2) reductive citrate cycle in photosynthetic green sulfur bacteria and some chemolithoautotrophs, (3) 3-hydroxypropionate bi-cycle in photosynthetic green nonsulfur bacteria, two variants of 4-hydroxybutyrate pathways in Crenarchaeota called (4) hydroxypropionate-hydroxybutyrate cycle and (5) dicarboxylate-hydroxybutyrate cycle, and (6) reductive acetyl-CoA pathway in methanogenic bacteria.

## Pentose phosphate pathway (Pentose phosphate cycle) (module M00004, complete in this genome)
1) beta-D-Glucose 6-phosphate => D-Glucono-1,5-lactone 6-phosphate. beta-D-Glucose 6-phosphate + NADP+ <=> D-Glucono-1,5-lactone 6-phosphate + NADPH + H+ (R02736, EC 1.1.1.363, 1.1.1.49). Catalysed by glucose-6-phosphate 1-dehydrogenase: G6PD (135461078); hexose-6-phosphate dehydrogenase: H6PD (135456678). Alternatively: beta-D-Glucose 6-phosphate + NAD+ <=> D-Glucono-1,5-lactone 6-phosphate + NADH + H+ (R10907, EC 1.1.1.363). Catalysed by glucose-6-phosphate 1-dehydrogenase: G6PD.
2) D-Glucono-1,5-lactone 6-phosphate => 6-Phospho-D-gluconate. D-Glucono-1,5-lactone 6-phosphate + H2O <=> 6-Phospho-D-gluconate (R02035, EC 3.1.1.31). Catalysed by hexose-6-phosphate dehydrogenase: H6PD.
3) 6-Phospho-D-gluconate => D-Ribulose 5-phosphate. 6-Phospho-D-gluconate + NADP+ <=> D-Ribulose 5-phosphate + CO2 + NADPH + H+ (R01528, EC 1.1.1.44). Catalysed by 6-phosphogluconate dehydrogenase: PGD (135456802). Alternatively: 6-Phospho-D-gluconate + NAD+ <=> D-Ribulose 5-phosphate + CO2 + NADH + H+ (R10221, EC 1.1.1.343). Catalysed by 6-phosphogluconate dehydrogenase: PGD.
4) D-Ribulose 5-phosphate <=> D-Xylulose 5-phosphate (R01529, EC 5.1.3.1). Catalysed by ribulose-phosphate 3-epimerase: RPE (135450519).
5) From the product of step 3: D-Ribulose 5-phosphate <=> D-Ribose 5-phosphate. D-Ribose 5-phosphate <=> D-Ribulose 5-phosphate (R01056, EC 5.3.1.6). Catalysed by ribose 5-phosphate isomerase A: RPIA (135447148).
6) D-Ribose 5-phosphate + D-Xylulose 5-phosphate <=> Sedoheptulose 7-phosphate + D-Glyceraldehyde 3-phosphate. Sedoheptulose 7-phosphate + D-Glyceraldehyde 3-phosphate <=> D-Ribose 5-phosphate + D-Xylulose 5-phosphate (R01641, EC 2.2.1.1). Catalysed by transketolase: TKT (135453091).
7) Sedoheptulose 7-phosphate + D-Glyceraldehyde 3-phosphate <=> D-Erythrose 4-phosphate + D-Fructose 6-phosphate (R08575, EC 2.2.1.2). Catalysed by transaldolase: TALDO1 (135448842).
8) D-Erythrose 4-phosphate + D-Xylulose 5-phosphate <=> D-Fructose 6-phosphate + D-Glyceraldehyde 3-phosphate. D-Fructose 6-phosphate + D-Glyceraldehyde 3-phosphate <=> D-Erythrose 4-phosphate + D-Xylulose 5-phosphate (R01067, EC 2.2.1.1). Catalysed by transketolase: TKT.
9) D-Fructose 6-phosphate <=> alpha-D-Glucose 6-phosphate. alpha-D-Glucose 6-phosphate <=> D-Fructose 6-phosphate (R13199, EC 5.3.1.9). Catalysed by glucose-6-phosphate isomerase: GPI (135452705).
10) alpha-D-Glucose 6-phosphate <=> beta-D-Glucose 6-phosphate (R02739, EC 5.3.1.9). Catalysed by glucose-6-phosphate isomerase: GPI.

## Glycolysis (Embden-Meyerhof pathway), glucose => pyruvate (module M00001, complete in this genome)
1) alpha-D-Glucose => alpha-D-Glucose 6-phosphate. ATP + alpha-D-Glucose <=> ADP + alpha-D-Glucose 6-phosphate (R01786, EC 2.7.1.1, 2.7.1.2). Catalysed by hexokinase: HK3 (135453886), 135457022; glucokinase: GCK (135457029). Alternatively: alpha-D-Glucose + ADP <=> alpha-D-Glucose 6-phosphate + AMP (R09085, EC 2.7.1.147). Catalysed by ADP-dependent glucokinase: ADPGK (135452512).
2) alpha-D-Glucose 6-phosphate <=> D-Fructose 6-phosphate. Reaction R13199 (GPI), as in step 9 of module M00004.
3) D-Fructose 6-phosphate => D-Fructose 1,6-bisphosphate. ATP + D-Fructose 6-phosphate <=> ADP + D-Fructose 1,6-bisphosphate (R00756, EC 2.7.1.11). Catalysed by 6-phosphofructokinase 1: PFKP (135443602), PFKL (135451529), PFKM (135459069).
4) D-Fructose 1,6-bisphosphate <=> Glycerone phosphate + D-Glyceraldehyde 3-phosphate (R01068, EC 4.1.2.13). Catalysed by fructose-bisphosphate aldolase, class I: ALDOC (135455819), 135459405, 135461163.
5) Glycerone phosphate <=> D-Glyceraldehyde 3-phosphate. D-Glyceraldehyde 3-phosphate <=> Glycerone phosphate (R01015, EC 5.3.1.1). Catalysed by triosephosphate isomerase (TIM): TPI1 (135453041).
6) D-Glyceraldehyde 3-phosphate <=> 3-Phospho-D-glyceroyl phosphate. D-Glyceraldehyde 3-phosphate + Orthophosphate + NAD+ <=> 3-Phospho-D-glyceroyl phosphate + NADH + H+ (R01061, EC 1.2.1.12). Catalysed by glyceraldehyde 3-phosphate dehydrogenase (phosphorylating): GAPDH (135452792).
7) 3-Phospho-D-glyceroyl phosphate <=> 3-Phospho-D-glycerate. ATP + 3-Phospho-D-glycerate <=> ADP + 3-Phospho-D-glyceroyl phosphate (R01512, EC 2.7.2.3). Catalysed by phosphoglycerate kinase: PGK1 (135447888).
8) 3-Phospho-D-glycerate <=> 2-Phospho-D-glycerate. 2-Phospho-D-glycerate <=> 3-Phospho-D-glycerate (R01518, EC 5.4.2.11). Catalysed by 2,3-bisphosphoglycerate-dependent phosphoglycerate mutase: PGAM1 (135449952).
9) 2-Phospho-D-glycerate <=> Phosphoenolpyruvate. 2-Phospho-D-glycerate <=> Phosphoenolpyruvate + H2O (R00658, EC 4.2.1.11). Catalysed by enolase 1/2/3: ENO2 (135453047), ENO1 (135456535); enolase 4: ENO4 (135449546).
10) Phosphoenolpyruvate => Pyruvate. ATP + Pyruvate <=> ADP + Phosphoenolpyruvate (R00200, EC 2.7.1.40). Catalysed by pyruvate kinase: PKM (135452494).

## Citrate cycle (TCA cycle, Krebs cycle) (module M00009, complete in this genome)
1) Acetyl-CoA + Oxaloacetate <=> Citrate. Citrate + CoA <=> Acetyl-CoA + H2O + Oxaloacetate (R00351, EC 2.3.3.1). Catalysed by citrate synthase: CS (135459239).
2) Citrate => Isocitrate. Citrate <=> cis-Aconitate + H2O (R01325, EC 4.2.1.3). Catalysed by aconitate hydratase: ACO2 (135442477), ACO1 (135459897). Then: Isocitrate <=> cis-Aconitate + H2O (R01900, EC 4.2.1.3). Catalysed by aconitate hydratase: ACO2, ACO1. Alternatively: Citrate <=> Isocitrate (R01324, EC 4.2.1.3). Catalysed by aconitate hydratase: ACO2, ACO1.
3) Isocitrate => 2-Oxoglutarate. Isocitrate + NADP+ <=> Oxalosuccinate + NADPH + H+ (R01899, EC 1.1.1.42). Catalysed by isocitrate dehydrogenase: IDH1 (135450159), IDH2 (135452242). Then: Oxalosuccinate <=> 2-Oxoglutarate + CO2 (R00268, EC 1.1.1.42). Catalysed by isocitrate dehydrogenase: IDH1, IDH2. Alternatively: Isocitrate + NADP+ <=> 2-Oxoglutarate + CO2 + NADPH + H+ (R00267, EC 1.1.1.42). Catalysed by isocitrate dehydrogenase: IDH1, IDH2. Alternatively: Isocitrate + NAD+ <=> 2-Oxoglutarate + CO2 + NADH + H+ (R00709, EC 1.1.1.41). Catalysed by isocitrate dehydrogenase (NAD+): 135442122, IDH3A (135452067).
4) 2-Oxoglutarate + Enzyme N6-(lipoyl)lysine => [Dihydrolipoyllysine-residue succinyltransferase] S-succinyldihydrolipoyllysine. 2-Oxoglutarate + Thiamin diphosphate <=> 3-Carboxy-1-hydroxypropyl-ThPP + CO2 (R00621, EC 1.2.4.2). Catalysed by 2-oxoglutarate dehydrogenase E1 component: OGDHL (135449332), OGDH (135456827). Then: 3-Carboxy-1-hydroxypropyl-ThPP + Enzyme N6-(lipoyl)lysine <=> [Dihydrolipoyllysine-residue succinyltransferase] S-succinyldihydrolipoyllysine + Thiamin diphosphate (R03316, EC 1.2.4.2). Catalysed by 2-oxoglutarate dehydrogenase E1 component: OGDHL, OGDH. Alternatively: 2-Oxoglutarate + Enzyme N6-(lipoyl)lysine <=> [Dihydrolipoyllysine-residue succinyltransferase] S-succinyldihydrolipoyllysine + CO2 (R01700, EC 1.2.4.2). Catalysed by 2-oxoglutarate dehydrogenase E1 component: OGDHL, OGDH.
5) [Dihydrolipoyllysine-residue succinyltransferase] S-succinyldihydrolipoyllysine => Succinyl-CoA + Enzyme N6-(dihydrolipoyl)lysine. Succinyl-CoA + Enzyme N6-(dihydrolipoyl)lysine <=> CoA + [Dihydrolipoyllysine-residue succinyltransferase] S-succinyldihydrolipoyllysine (R02570, EC 2.3.1.61). Catalysed by 2-oxoglutarate dehydrogenase E2 component (dihydrolipoamide succinyltransferase): DLST (135448410).
6) Enzyme N6-(dihydrolipoyl)lysine => Enzyme N6-(lipoyl)lysine. Enzyme N6-(dihydrolipoyl)lysine + NAD+ <=> Enzyme N6-(lipoyl)lysine + NADH + H+ (R07618, EC 1.8.1.4). Catalysed by dihydrolipoyl dehydrogenase: DLD (135442714).
7) Succinyl-CoA <=> Succinate. GTP + Succinate + CoA <=> GDP + Orthophosphate + Succinyl-CoA (R00432, EC 6.2.1.4). Catalysed by succinyl-CoA synthetase alpha subunit: SUCLG1 (135447149); succinyl-CoA synthetase beta subunit: SUCLA2 (135448612), SUCLG2 (135453322). Alternatively: ITP + Succinate + CoA <=> IDP + Orthophosphate + Succinyl-CoA (R00727, EC 6.2.1.4). Catalysed by succinyl-CoA synthetase alpha subunit: SUCLG1; succinyl-CoA synthetase beta subunit: SUCLA2, SUCLG2.
8) Succinate <=> Fumarate. Quinone + Succinate <=> Hydroquinone + Fumarate (R02164, EC 1.3.5.1). Catalysed by succinate dehydrogenase (ubiquinone) flavoprotein subunit: SDHA (135444254); succinate dehydrogenase (ubiquinone) iron-sulfur subunit: SDHB (135456682); succinate dehydrogenase (ubiquinone) cytochrome b560 subunit: SDHC (135457734); succinate dehydrogenase (ubiquinone) membrane anchor subunit: SDHD (135457465).
9) Fumarate <=> (S)-Malate. (S)-Malate <=> Fumarate + H2O (R01082, EC 4.2.1.2). Catalysed by fumarate hydratase, class II: FH (135443233).
10) (S)-Malate <=> Oxaloacetate. (S)-Malate + NAD+ <=> Oxaloacetate + NADH + H+ (R00342, EC 1.1.1.37). Catalysed by malate dehydrogenase: MDH1 (135445967); malate dehydrogenase: MDH2 (135455725).

## Glycine cleavage system (module M00621, complete in this genome)
1) Glycine + Lipoylprotein <=> [Protein]-S8-aminomethyldihydrolipoyllysine + CO2 (R03425, EC 1.4.4.2). Catalysed by glycine cleavage system P protein (glycine dehydrogenase): GLDC (135459463).
2) [Protein]-S8-aminomethyldihydrolipoyllysine + Tetrahydrofolate <=> Dihydrolipoylprotein + 5,10-Methylenetetrahydrofolate + Ammonia (R04125, EC 2.1.2.10). Catalysed by glycine cleavage system T protein (aminomethyltransferase): AMT (135453307).
3) Dihydrolipoylprotein => Lipoylprotein. Dihydrolipoylprotein + NAD+ <=> Lipoylprotein + NADH + H+ (R03815, EC 1.8.1.4). Catalysed by dihydrolipoyl dehydrogenase: DLD.
4) From the substrate of step 2: Glycine + Tetrahydrofolate => Ammonia + 5,10-Methylenetetrahydrofolate. Glycine + Tetrahydrofolate + NAD+ <=> 5,10-Methylenetetrahydrofolate + Ammonia + CO2 + NADH + H+ (R01221, EC 1.4.1.27). Catalysed by glycine cleavage system P protein (glycine dehydrogenase): GLDC; dihydrolipoyl dehydrogenase: DLD; glycine cleavage system T protein (aminomethyltransferase): AMT; glycine cleavage system H protein: GCSH (135452704).

## Serine biosynthesis, glycerate-3P => serine (module M00020, complete in this genome)
1) 3-Phospho-D-glycerate => 3-Phosphonooxypyruvate. 3-Phospho-D-glycerate + NAD+ <=> 3-Phosphonooxypyruvate + NADH + H+ (R01513, EC 1.1.1.95). Catalysed by D-3-phosphoglycerate dehydrogenase / 2-oxoglutarate reductase: PHGDH (135451067).
2) 3-Phosphonooxypyruvate => O-Phospho-L-serine. O-Phospho-L-serine + 2-Oxoglutarate <=> 3-Phosphonooxypyruvate + L-Glutamate (R04173, EC 2.6.1.52). Catalysed by phosphoserine aminotransferase: PSAT1 (135459522).
3) O-Phospho-L-serine => L-Serine. O-Phospho-L-serine + H2O <=> L-Serine + Orthophosphate (R00582, EC 3.1.3.3). Catalysed by phosphoserine phosphatase: PSPH (135455731).

## Propanoyl-CoA metabolism, propanoyl-CoA => succinyl-CoA (module M00741, complete in this genome)
1) Propanoyl-CoA => (S)-Methylmalonyl-CoA. ATP + Propanoyl-CoA + HCO3- <=> ADP + Orthophosphate + (S)-Methylmalonyl-CoA (R01859, EC 6.4.1.3). Catalysed by propionyl-CoA carboxylase alpha subunit: PCCA (135447242); propionyl-CoA carboxylase beta subunit: PCCB (135451719).
2) (S)-Methylmalonyl-CoA => (R)-Methylmalonyl-CoA. (R)-Methylmalonyl-CoA <=> (S)-Methylmalonyl-CoA (R02765, EC 5.1.99.1). Catalysed by methylmalonyl-CoA/ethylmalonyl-CoA epimerase: MCEE (135452276).
3) (R)-Methylmalonyl-CoA <=> Succinyl-CoA (R00833, EC 5.4.99.2). Catalysed by methylmalonyl-CoA mutase: MMUT (135446226).

## Photorespiration (module M00532, partly present)
1) D-Ribulose 1,5-bisphosphate => 2-Phosphoglycolate + 3-Phospho-D-glycerate. Reaction R03140.
2) 2-Phosphoglycolate => Glycolate. 2-Phosphoglycolate + H2O <=> Glycolate + Orthophosphate (R01334, EC 3.1.3.18). Catalysed by phosphoglycolate phosphatase: PGP (135454266).
3) Glycolate + Oxygen <=> Glyoxylate + Hydrogen peroxide (R00475, EC 1.1.3.15). Catalysed by (S)-2-hydroxy-acid oxidase: HAO2 (135442711), HAO1 (135445059).
4) Hydrogen peroxide => Oxygen. 2 Hydrogen peroxide <=> Oxygen + 2 H2O (R00009, EC 1.11.1.6). Catalysed by catalase: CAT (135449021).
5) From the product of step 3: Glyoxylate + L-Glutamate => 2-Oxoglutarate + Glycine. Glycine + 2-Oxoglutarate <=> Glyoxylate + L-Glutamate (R00372, EC 2.6.1.44). Catalysed by alanine-glyoxylate transaminase / (R)-3-amino-2-methylpropionate-pyruvate transaminase: AGXT2 (135459808); alanine-glyoxylate transaminase / serine-glyoxylate transaminase / serine-pyruvate transaminase: AGXT (135451978).
* Alternative to step 5: Glyoxylate => Glycine. L-Alanine + Glyoxylate <=> Pyruvate + Glycine (R00369, EC 2.6.1.44). Catalysed by alanine-glyoxylate transaminase / (R)-3-amino-2-methylpropionate-pyruvate transaminase: AGXT2; alanine-glyoxylate transaminase / serine-glyoxylate transaminase / serine-pyruvate transaminase: AGXT.
6) Glycine => L-Serine. 5,10-Methylenetetrahydrofolate + Glycine + H2O <=> Tetrahydrofolate + L-Serine (R00945, EC 2.1.2.1). Catalysed by glycine hydroxymethyltransferase: SHMT1 (135454344), SHMT2 (135459101).
7) L-Serine + Glyoxylate <=> Hydroxypyruvate + Glycine (R00588, EC 2.6.1.45). Catalysed by alanine-glyoxylate transaminase / serine-glyoxylate transaminase / serine-pyruvate transaminase: AGXT.
8) Hydroxypyruvate => D-Glycerate. Reaction R01388 or R01392.
9) D-Glycerate => 3-Phospho-D-glycerate. Reaction R01514.
10) From the product of step 7: Glycine => Ammonia. Reaction R01221 (GLDC, DLD, AMT, GCSH), as in step 4 of module M00621.

## Malonate semialdehyde pathway, propanoyl-CoA => acetyl-CoA (module M00013, partly present)
1) Propanoyl-CoA => Propenoyl-CoA. Electron-transferring flavoprotein + Propanoyl-CoA <=> Reduced electron-transferring flavoprotein + Propenoyl-CoA (R04432, EC 1.3.8.1). Catalysed by butyryl-CoA dehydrogenase: ACADS (135454453). Alternatively: Propanoyl-CoA + Oxygen <=> Propenoyl-CoA + Hydrogen peroxide (R12356, EC 1.3.3.6). Catalysed by acyl-CoA oxidase: ACOX3 (135446437), ACOX1 (135455291).
2) Propenoyl-CoA => 3-Hydroxypropionyl-CoA. 3-Hydroxypropionyl-CoA <=> Propenoyl-CoA + H2O (R03045, EC 4.2.1.17). Catalysed by enoyl-CoA hydratase: ECHS1 (135449467).
3) 3-Hydroxypropionyl-CoA => 3-Hydroxypropanoate. 3-Hydroxypropanoate + CoA <=> 3-Hydroxypropionyl-CoA + H2O (R03158, EC 3.1.2.4). Catalysed by 3-hydroxyisobutyryl-CoA hydrolase: HIBCH (135450031).
4) 3-Hydroxypropanoate => 3-Oxopropanoate. Reaction R01608.
5) 3-Oxopropanoate => Acetyl-CoA. 3-Oxopropanoate + CoA + NAD+ <=> Acetyl-CoA + CO2 + NADH + H+ (R00705, EC 1.2.1.18, 1.2.1.27). Catalysed by malonate-semialdehyde dehydrogenase (acetylating) / methylmalonate-semialdehyde dehydrogenase: ALDH6A1 (135448132). Alternatively: 3-Oxopropanoate + CoA + NADP+ <=> Acetyl-CoA + CO2 + NADPH + H+ (R00706, EC 1.2.1.18). Catalysed by malonate-semialdehyde dehydrogenase (acetylating) / methylmalonate-semialdehyde dehydrogenase: ALDH6A1.

## C4-dicarboxylic acid cycle, NAD - malic enzyme type (module M00171, partly present)
1) Phosphoenolpyruvate => Oxaloacetate. Reaction R00345.
2) Oxaloacetate <=> L-Aspartate. L-Aspartate + 2-Oxoglutarate <=> Oxaloacetate + L-Glutamate (R00355, EC 2.6.1.1). Catalysed by aspartate aminotransferase, cytoplasmic: GOT1 (135449415); aspartate aminotransferase, mitochondrial: GOT2 (135452748).
3) L-Aspartate <=> Oxaloacetate. Reaction R00355 (GOT1, GOT2), as in step 2 of module M00171.
4) Oxaloacetate <=> (S)-Malate. Reaction R00342 (MDH1, MDH2), as in step 10 of module M00009.
5) (S)-Malate <=> Pyruvate. (S)-Malate + NAD+ <=> Pyruvate + CO2 + NADH + H+ (R00214, EC 1.1.1.38). Catalysed by malate dehydrogenase (oxaloacetate-decarboxylating): ME2 (135459668).
6) Pyruvate <=> L-Alanine. L-Alanine + 2-Oxoglutarate <=> Pyruvate + L-Glutamate (R00258, EC 2.6.1.2). Catalysed by alanine transaminase: GPT2 (135452908), GPT (135461177).
7) L-Alanine <=> Pyruvate. Reaction R00258 (GPT2, GPT), as in step 6 of module M00171.
8) Pyruvate => Phosphoenolpyruvate. Reaction R00206.

## Further reactions
* Crotonoyl-CoA <=> (S)-3-Hydroxybutanoyl-CoA. (S)-3-Hydroxybutanoyl-CoA <=> Crotonoyl-CoA + H2O (R03026, EC 4.2.1.17). Catalysed by enoyl-CoA hydratase: ECHS1.
* Acetoacetyl-CoA <=> Acetyl-CoA. 2 Acetyl-CoA <=> CoA + Acetoacetyl-CoA (R00238, EC 2.3.1.9). Catalysed by acetyl-CoA C-acetyltransferase: ACAT2 (135445540), ACAT1 (135450178).
* (2S)-Ethylmalonyl-CoA <=> (2R)-Ethylmalonyl-CoA (R09979, EC 5.1.99.1). Catalysed by methylmalonyl-CoA/ethylmalonyl-CoA epimerase: MCEE.
* D-Erythrose 4-phosphate + Glycerone phosphate => Sedoheptulose 1,7-bisphosphate. Sedoheptulose 1,7-bisphosphate <=> Glycerone phosphate + D-Erythrose 4-phosphate (R01829, EC 4.1.2.13). Catalysed by fructose-bisphosphate aldolase, class I: ALDOC, 135459405, 135461163.
* Pyruvate => Oxaloacetate. ATP + Pyruvate + HCO3- <=> ADP + Orthophosphate + Oxaloacetate (R00344, EC 6.4.1.1). Catalysed by pyruvate carboxylase: PC (135460355).
* D-Glycerate => 2-Phospho-D-glycerate. D-Glycerate + ATP <=> 2-Phospho-D-glycerate + ADP (R08572, EC 2.7.1.165). Catalysed by glycerate 2-kinase: GLYCTK (135453261).
* Acetate => Acetyl-CoA. ATP + Acetate + CoA <=> AMP + Diphosphate + Acetyl-CoA (R00235, EC 6.2.1.1). Catalysed by acetyl-CoA synthetase: ACSS1 (135446107), 135448294, ACSS2 (135456101).
* Glycerone => Glycerone phosphate. ATP + Glycerone <=> ADP + Glycerone phosphate (R01011, EC 2.7.1.29). Catalysed by triose/dihydroxyacetone kinase / FAD-AMP lyase (cyclizing): TKFC (135448964).
* (S)-Malate <=> Pyruvate + CO2. (S)-Malate + NADP+ <=> Pyruvate + CO2 + NADPH + H+ (R00216, EC 1.1.1.40). Catalysed by malate dehydrogenase (oxaloacetate-decarboxylating)(NADP+): ME1 (135445266), ME3 (135450823).
* D-Ribose 5-phosphate <=> 5-Phospho-alpha-D-ribose 1-diphosphate. ATP + D-Ribose 5-phosphate <=> AMP + 5-Phospho-alpha-D-ribose 1-diphosphate (R01049, EC 2.7.6.1). Catalysed by ribose-phosphate pyrophosphokinase: PRPS2 (135446057), PRPS1 (135447904).
* 2-Oxoglutarate <=> L-Glutamate. L-Glutamate + NADP+ + H2O <=> 2-Oxoglutarate + Ammonia + NADPH + H+ (R00248, EC 1.4.1.3). Catalysed by glutamate dehydrogenase (NAD(P)+): GLUD1 (135449520).
* Pyruvate => Acetyl-CoA. Pyruvate + CoA + NAD+ <=> Acetyl-CoA + CO2 + NADH + H+ (R00209, EC 1.2.1.104). Catalysed by pyruvate dehydrogenase E1 component subunit alpha: PDHA1 (135445326); pyruvate dehydrogenase E1 component subunit beta: PDHB (135453440); dihydrolipoyl dehydrogenase: DLD; pyruvate dehydrogenase E2 component (dihydrolipoyllysine-residue acetyltransferase): DLAT (135457435).
* Butanoyl-CoA => Crotonoyl-CoA. Butanoyl-CoA + FAD <=> FADH2 + Crotonoyl-CoA (R01175, EC 1.3.3.6, 1.3.8.1). Catalysed by acyl-CoA oxidase: ACOX3, ACOX1; butyryl-CoA dehydrogenase: ACADS.
* 2-Oxoglutarate => Succinyl-CoA. 2-Oxoglutarate + CoA + NAD+ <=> Succinyl-CoA + CO2 + NADH + H+ (R08549, EC 1.2.1.105). Catalysed by 2-oxoglutarate dehydrogenase E1 component: OGDHL, OGDH; dihydrolipoyl dehydrogenase: DLD; 2-oxoglutarate dehydrogenase E2 component (dihydrolipoamide succinyltransferase): DLST.
* alpha-D-Glucose 6-phosphate <=> beta-D-Fructose 6-phosphate (R02740, EC 5.3.1.9). Catalysed by glucose-6-phosphate isomerase: GPI.
* L-Serine => Ammonia + Pyruvate. L-Serine <=> Pyruvate + Ammonia (R00220, EC 4.3.1.17, 4.3.1.19). Catalysed by threonine dehydratase: 135449980; L-serine/L-threonine ammonia-lyase: SDSL (135454641).
* Ammonia => Carbamoyl phosphate. 2 ATP + Ammonia + CO2 + H2O <=> 2 ADP + Orthophosphate + Carbamoyl phosphate (R00149, EC 6.3.4.16). Catalysed by carbamoyl-phosphate synthase (ammonia): CPS1 (135450165).
* D-Gluconic acid => 6-Phospho-D-gluconate. ATP + D-Gluconic acid <=> ADP + 6-Phospho-D-gluconate (R01737, EC 2.7.1.12). Catalysed by gluconokinase: IDNK (135459942).
* Formaldehyde => Formate. S-Formylglutathione + H2O <=> Formate + Glutathione (R00527, EC 3.1.2.12). Catalysed by S-formylglutathione hydrolase: ESD (135448588).
* Formaldehyde => Formate. S-(Hydroxymethyl)glutathione + NAD+ <=> S-Formylglutathione + NADH + H+ (R06983, EC 1.1.1.284). Catalysed by S-(hydroxymethyl)glutathione dehydrogenase / alcohol dehydrogenase: 135446772.
* D-Glucono-1,5-lactone => D-Gluconic acid. D-Glucono-1,5-lactone + H2O <=> D-Gluconic acid (R01519, EC 3.1.1.17). Catalysed by gluconolactonase: 135448980.

## Modules complete in this genome
* Serine biosynthesis, glycerate-3P => serine (M00020)
* Citrate cycle, first carbon oxidation, oxaloacetate => 2-oxoglutarate (M00010)
* Citrate cycle, second carbon oxidation, 2-oxoglutarate => oxaloacetate (M00011)
* Glycolysis, core module involving three-carbon compounds (M00002)
* Pentose phosphate pathway (Pentose phosphate cycle) (M00004)
* PRPP biosynthesis, ribose-5P => PRPP (M00005)
* Pentose phosphate pathway, oxidative phase, glucose-6P => ribulose-5P (M00006)
* Glycolysis (Embden-Meyerhof pathway), glucose => pyruvate (M00001)
* Pentose phosphate pathway, non-oxidative phase, fructose-6P => ribose-5P (M00007)
* Citrate cycle (TCA cycle, Krebs cycle) (M00009)
* Propanoyl-CoA metabolism, propanoyl-CoA => succinyl-CoA (M00741)
* Glycine cleavage system (M00621)
* Pyruvate oxidation, pyruvate => acetyl-CoA (M00307)
